Pathway: Polyketide sugar unit biosynthesis - Pseudomonas ogarae F113
KEGG pathway pfe00523
Organism: Pseudomonas ogarae F113 (Prokaryotes > Bacteria > other Gammaproteobacteria > Pseudomonas)
The steps and any description are KEGG's general ones. This genome's genes are matched to them by orthology.
Class: Metabolism > Metabolism of terpenoids and polyketides

[dTDP-L-Rha biosynthesis, Glc-1P => dTDP-L-Rha (module M00793, complete in this genome)]
(1) D-Glucose 1-phosphate => dTDP-glucose. dTTP + D-Glucose 1-phosphate <=> Diphosphate + dTDP-glucose (R02328, EC 2.7.7.24). Catalysed by glucose-1-phosphate thymidylyltransferase: rfbA (PSF113_0308).
(2) dTDP-glucose => dTDP-4-oxo-6-deoxy-D-glucose. dTDP-glucose <=> dTDP-4-oxo-6-deoxy-D-glucose + H2O (R06513, EC 4.2.1.46). Catalysed by dTDP-glucose 4,6-dehydratase: rfbB (PSF113_0309).
(3) dTDP-4-oxo-6-deoxy-D-glucose <=> dTDP-4-dehydro-beta-L-rhamnose (R06514, EC 5.1.3.13). Catalysed by dTDP-4-dehydrorhamnose 3,5-epimerase: rfbC (PSF113_0307), PSF113_1541.
(4) dTDP-4-dehydro-beta-L-rhamnose => dTDP-L-rhamnose. dTDP-L-rhamnose + NADP+ <=> dTDP-4-dehydro-beta-L-rhamnose + NADPH + H+ (R02777, EC 1.1.1.133). Catalysed by dTDP-4-dehydrorhamnose reductase: rfbD (PSF113_0306), PSF113_5252.

[Compounds on the reference map, across all species]
D-Glucose 1-phosphate; dTDP-4-dehydro-beta-L-rhamnose; dTDP-glucose; dTDP-6-deoxy-beta-L-talose; dTDP-L-rhamnose; dTDP-4-amino-4,6-dideoxy-D-glucose; dTDP-D-glucuronate; dTDP-3,4-dioxo-2,6-dideoxy-D-glucose; dTDP-D-fucose; dTDP-4-dimethylamino-4,6-dideoxy-5-C-methyl-D-allose; dTDP-4-oxo-5-C-methyl-L-rhamnose; dTDP-4-amino-4,6-dideoxy-5-C-methyl-D-allose; dTDP-4-oxo-6-deoxy-D-glucose; dTDP-3-oxo-6-deoxy-D-glucose; dTDP-3-oxo-4,6-dideoxy-D-glucose; dTDP-3-amino-3,4,6-trideoxy-D-glucose; dTDP-D-desosamine; dTDP-6-deoxy-D-allose; dTDP-3-methyl-4-oxo-2,6-dideoxy-L-allose; dTDP-L-mycarose; Maltol; dTDP-L-megosamine; dTDP-L-olivose; dTDP-L-oleandrose; dTDP-4-oxo-2,6-dideoxy-D-glucose; dTDP-3-amino-3,6-dideoxy-D-glucose; dTDP-4-oxo-6-deoxy-D-allose; dTDP-4-oxo-2,6-dideoxy-L-mannose; dTDP-4-oxo-2,6-dideoxy-D-allose; dTDP-D-mycaminose; dTDP-3-amino-2,3,6-trideoxy-4-keto-D-glucose; dTDP-5-dimethyl-L-lyxose; dTDP-3-oxo-2,6-dideoxy-D-glucose; dTDP-2,6-dideoxy-D-kanosamine; dTDP-D-angolosamine; dTDP-4-oxo-2,3,6-trideoxy-D-glucose; dTDP-4-amino-2,3,4,6-tetradeoxy-D-glucose; dTDP-D-forosamine; dTDP-3-methyl-4-oxo-2,6-dideoxy-D-glucose; dTDP-3-amino-3,6-dideoxy-alpha-D-galactopyranose; dTDP-3-dimethylamino-3,6-dideoxy-alpha-D-galactopyranose; dTDP-3-dehydro-6-deoxy-alpha-D-galactopyranose; dTDP-3-acetamido-3,6-dideoxy-alpha-D-galactopyranose; dTDP-alpha-D-fucofuranose; dTDP-3-O-methyl-4-oxo-2,6-dideoxy-L-mannose; dTDP-3-N,N-dimethylamino-2,3,6-trideoxy-4-keto-D-glucose; dTDP-3-N,N-dimethylamino-4-oxo-2,3,6-trideoxy-L-allose; dTDP-4-hydroxyamino-4,6-dideoxy-alpha-D-glucose; dTDP-4-deoxy-4-thio-alpha-D-digitoxose; dTDP-3-O-methyl-beta-L-rhamnose; dTDP-4-oxo-alpha-D-xylose; dTDP-4-oxo-2-deoxy-alpha-D-pentos-2-ene; dTDP-4-oxo-2-deoxy-beta-L-xylose; dTDP-4-amino-2,4-dideoxy-beta-L-xylose; dTDP-4-methylamino-2,4-dideoxy-beta-L-xylose; dTDP-4-ethylamino-3-O-methyl-2,4-dideoxy-L-threo-pentopyranose; dTDP-3-methyl-4-oxo-alpha-D-ribopyranose; dTDP-madurosamine

[Modules complete in this genome]
  dTDP-L-Rha biosynthesis, Glc-1P => dTDP-L-Rha (M00793)

[Related pathways]
  Novobiocin biosynthesis; Amino sugar and nucleotide sugar metabolism; Streptomycin biosynthesis
